GCA_030284685.1 (dienerlab/2026_strain_course): L-threonine biosynthesis
Organism: an organism or community that the file does not name
3 reactions and 2 genes.

1. ATP:L-homoserine O-phosphotransferase, EC 2.7.1.39
   ATP + L-Homoserine -> H+ + ADP + O-Phospho-L-homoserine  (cytosol)
   Genes: JASUZV010000006_1_54

2. O-phospho-L-homoserine phosphate-lyase (adding water;L-threonine-forming), EC 4.2.3.1
   H2O + O-Phospho-L-homoserine <-> Phosphate + L-Threonine  (cytosol)
   Genes: JASUZV010000010_1_3

3. O-Phospho-4-hydroxy-L-threonine phospho-lyase (adding water), EC 4.2.3.1
   H2O + 4-(Phosphonooxy)-threonine <-> Phosphate + 4-Hydroxy-L-threonine  (cytosol)
   Genes: JASUZV010000010_1_3